One subsystem of BPE_RA8 (Devlin-Moyer/macaw), a genome-scale metabolic model of an organism or community that the file does not name: 3 reactions and 8 genes.

reaction | equation | compartment | EC | gene rule | PMID
(S)-3-hydroxybutyryl-CoA dehydrogenase;hydroxybutyryl-coA dehydrogenase;(S)-3-hydroxybutanoyl-CoA dehydrogeanse | NAD+ + (S)-3-hydroxybutanoyl-CoA <-> acetoacetyl-CoA + NADH + H+ | system | 1.1.1.35 | BP0217 | -
acetyl-CoA acetyltransferase;acetyl-CoA C-acetyltransferase;acetoacetyl-CoA beta-ketothiolase;acetoacetyl-CoA thiolase | 2 acetyl-CoA <-> acetoacetyl-CoA + CoA | system | 2.3.1.9 | BP0422 or BP0447 or BP2059 | -
(S)-3-hydroxybutanoyl-CoA hydro-lyase (crotonoyl-CoA-forming);3-hydroxybutyryl-CoA dehydratase;crotonase;(S)-3-hydroxybutanoyl-CoA hydratase;crotonyl-CoA hydratase | (S)-3-hydroxybutanoyl-CoA <-> crotonyl-CoA + H2O | system | 4.2.1.150 | BP0417 or BP0534 or BP1782 or BP2550 | -

Subsystem: crotonate fermentation (to acetate and cyclohexane carboxylate)